Pathway: Mycolic acid biosynthesis - Orientia tsutsugamushi Ikeda
KEGG pathway ott00074
Organism: Orientia tsutsugamushi Ikeda (Prokaryotes > Bacteria > Alphaproteobacteria > Orientia)
Projected from a reference pathway through KEGG orthologs, so not all of it need apply to this organism.
Class: Metabolism > Lipid metabolism

Mycolic acids are alpha-alkyl, beta-hydroxy long-chain fatty acids, which are essential components of the cell walls of mycobacteria and related bacteria such as Nocardia and Rhodococcus. The structures of mycolic acids are composed of a meromycolic chain and an alpha-branch. Functional groups and carbon chain lengths vary depending on the genus, species and strain levels of bacteria. Corynebacteria also synthesize mycolic acids, called corynomycolic acids, which are shorter and less modified than mycobacterial mycolic acids. In mycobacteria, the biosynthetic pathway starts with de novo synthesis and elongation of fatty acids by FAS I and FAS II, respectively. FAS II products undergo further elongation, desaturation and modification to produce meromycolic acids, while carboxylation of very-long-chain acyl-CoA further elongated by FAS I yields carboxyacyl-CoA (alpha-branch). Mycolic beta-ketoester formed by condensation of the activated meromycolic chain and the carboxylated acyl chain, upon reduction, leads to the mature mycolate, TMM (trehalose monomycolate). Mycolyltransferase (Ag85) then catalyzes the transfer of a mycolate from TMM to the cell wall arabinogalactan and to other TMMs to form mAGP and TDM (trehalose dimycolate), respectively.

Reactions
- Malonyl-CoA + Acyl-carrier protein => Malonyl-[acyl-carrier protein]. Malonyl-CoA + Acyl-carrier protein <=> CoA + Malonyl-[acyl-carrier protein] (R01626, EC 2.3.1.39). Catalysed by [acyl-carrier-protein] S-malonyltransferase: fabD (OTT_0593).
- Apo-[acyl-carrier protein] => Acyl-carrier protein. CoA + Apo-[acyl-carrier protein] <=> Adenosine 3',5'-bisphosphate + Acyl-carrier protein (R01625, EC 2.7.8.7). Catalysed by holo-[acyl-carrier protein] synthase: acpS (OTT_0260).

Other genes on the map
- acpP (OTT_1038): acyl carrier protein [K02078]
